glutathione-mediated detoxification II in an organism or community that the file does not name
Subsystem of 374_genome (pavan-kumar-s/community_modelling), a genome-scale metabolic model of an organism or community that the file does not name. It holds 7 reactions and 4 genes.

- H2O + L-Cysteine => H+ + NH3 + Pyruvate + H2S in the cytosol. L-Cysteine hydrogen-sulfide-lyase (deaminating; pyruvate-forming) (EC 4.4.1.13, 4.4.1.6, 4.4.1.8), encoded by NODE_1_537906_536845 or NODE_2_208212_206974 or NODE_2_359248_357947 or NODE_3_63596_62379.
- H2O + L-Cystine <=> NH3 + Pyruvate + Thiocysteine in the cytosol. L-Cystine L-Cysteine-lyase (deaminating) (EC 4.4.1.13, 4.4.1.6, 4.4.1.8), encoded by NODE_1_537906_536845 or NODE_2_208212_206974 or NODE_2_359248_357947 or NODE_3_63596_62379.
- H2O + Cystathionine => NH3 + Pyruvate + Homocysteine in the cytosol. Cystathionine L-homocysteine-lyase (deaminating) (EC 4.4.1.13, 4.4.1.6, 4.4.1.8), encoded by NODE_1_537906_536845 or NODE_2_208212_206974 or NODE_2_359248_357947 or NODE_3_63596_62379.
- H2O + Selenocystathionine => NH3 + Pyruvate + Selenohomocysteine in the cytosol. Selenocystathionine L-homocysteine-lyase (deaminating) (EC 4.4.1.13, 4.4.1.6, 4.4.1.8), encoded by NODE_1_537906_536845 or NODE_2_208212_206974 or NODE_2_359248_357947 or NODE_3_63596_62379.
- H2O + H+ + S-Alkyl-L-cysteine => NH3 + Pyruvate + Alkyl thiol in the cytosol. S-Alkyl-L-cysteine alkylthiol-lyase (deaminating) (EC 4.4.1.13, 4.4.1.6, 4.4.1.8), encoded by NODE_1_537906_536845 or NODE_2_208212_206974 or NODE_2_359248_357947 or NODE_3_63596_62379.
- H2O + H+ + S-Aryl-L-cysteine => NH3 + Pyruvate + RSH in the cytosol. RS-CH2-CH(NH3+)COO- thiol-lyase (deaminating) (EC 4.4.1.13, 4.4.1.6, 4.4.1.8), encoded by NODE_1_537906_536845 or NODE_2_208212_206974 or NODE_2_359248_357947 or NODE_3_63596_62379.
- H2O + (2R)-2-azaniumyl-4-{[(2R)-2-azaniumyl-2-carboxylatoethyl]sulfanyl}butanoate => NH3 + Pyruvate + Homocysteine in the cytosol. L-cystathionine L-homocysteine-lyase (deaminating; pyruvate-forming) (EC 4.4.1.13, 4.4.1.6, 4.4.1.8), encoded by NODE_1_537906_536845 or NODE_2_208212_206974 or NODE_2_359248_357947 or NODE_3_63596_62379.